EMBL GEMs Lactobacillus agilis La3: Methylglyoxal Metabolism
Organism: Lactobacillus agilis La3
3 reactions and 3 genes.
The model file names no subsystems; reactions are grouped by the subsystem or pathway that their identifiers have in BiGG, VMH, KEGG or MetaCyc, so a group may be only a fragment of its pathway.

reaction | equation | compartment | EC | gene rule | PMID
Methylglyoxal synthase | Dihydroxyacetone phosphate → Methylglyoxal + Phosphate | cytosol | 4.2.3.3 | N4597_RS08820 [WP_050610885_1] (can also be spontaneous) | -
Aldose reductase (methylglyoxal) | H+ + Methylglyoxal + NADPH → Acetol + NADP+ | cytosol | 1.1.1.- | WP_094128421.1 | -
D-Lactaldehyde:NAD+ 1-oxidoreductase | H+ + Methylglyoxal + NADH → D-Lactaldehyde + NAD+ | cytosol | 1.1.1.79 | WP_094129407.1 | -